De Novo Triacylglycerol Biosynthesis TG(i-24:0/17:0/i-12:0) (SMP0111756, PW112799)

Organism: Bos taurus
Category: Metabolic

Summary:
A triglyceride (TG, triacylglycerol, TAG, or triacylglyceride) is an ester derived from glycerol and three fatty acids. Triglycerides are the main constituents of body fat in humans and other animals, as well as vegetable fat. They are also present in the blood to enable the bidirectional transference of adipose fat and blood glucose from the liver, and are a major component of human skin oils (Wikipedia). De novo biosynthesis of triglycerides is also known as the phosphatidic acid pathway, and it is mainly associated with the liver and adipose tissue. All membrane-localized enzymes are coloured dark green in the image. First, dihydroxyacetone phosphate (or glycerone phosphate) from glycolysis is used by the cytosolic enzyme glycerol-3-phosphate dehydrogenase [NAD(+)] to synthesize sn-glycerol 3-phosphate. Second, the mitochondrial outer membrane enzyme glycerol-3-phosphate acyltransferase esterifies an acyl-group to the sn-1 position of sn-glycerol 3-phosphate to form 1-acyl-sn-glycerol 3-phosphate (lysophosphatidic acid or LPA). The next three steps are localized to the endoplasmic reticulum membrane. The enzyme 1-acyl-sn-glycerol-3-phosphate acyltransferase converts LPA into phosphatidic acid (1,2-diacyl-sn-glycerol 3-phosphate) by esterifying an acyl-group to the sn-2 position of the glycerol backbone. Next, magnesium-dependent phosphatidate phosphatase catalyzes the conversion of phosphatidic acid into diacylglycerol. Last, the enzyme diacylglycerol O-acyltransferase synthesizes triacylglycerol from diacylglycerol and a fatty acyl-CoA.

Reactions:
1. NADH + Dihydroxyacetone phosphate + Hydrogen Ion => NAD + Glycerol 3-phosphate; enzyme: Glycerol-3-phosphate dehydrogenase [NAD(+)], cytoplasmic (GPD1)
2. Isotetracosanoyl-CoA + Glycerol 3-phosphate => Coenzyme A + LPA(i-24:0/0:0); enzyme: Dihydroxyacetone phosphate acyltransferase (GNPAT)
3. Transport: LPA(i-24:0/0:0) [Mitochondrial Outer Membrane] => LPA(i-24:0/0:0) [Endoplasmic Reticulum Membrane]
4. Heptadecanoyl-CoA + LPA(i-24:0/0:0) => Coenzyme A + PA(i-24:0/17:0); enzyme: 1-acyl-sn-glycerol-3-phosphate acyltransferase alpha (AGPAT1)
5. PA(i-24:0/17:0) + Water => DG(i-24:0/17:0/0:0) + Phosphate; enzyme: Lipin 1 (LPIN1)
6. DG(i-24:0/17:0/0:0) + Isododecanoyl-CoA => Coenzyme A + TG(i-24:0/17:0/i-12:0); enzyme: Diacylglycerol O-acyltransferase 1 (DGAT1)

Linked pathways:
Glycolysis via Dihydroxyacetone phosphate

Proteins:
Glycerol-3-phosphate dehydrogenase [NAD(+)], cytoplasmic (GPD1, Q5EA88); Dihydroxyacetone phosphate acyltransferase (GNPAT, A4IF87); Lipin 1 (LPIN1, E1BPE8); Diacylglycerol O-acyltransferase 1 (DGAT1, Q8MK44); 1-acyl-sn-glycerol-3-phosphate acyltransferase alpha (AGPAT1, Q95JH2)

Metabolites:
Coenzyme A; DG(i-24:0/17:0/0:0); Dihydroxyacetone phosphate; Glycerol 3-phosphate; Heptadecanoyl-CoA; Hydrogen Ion; Isododecanoyl-CoA; Isotetracosanoyl-CoA; LPA(i-24:0/0:0); NAD; NADH; PA(i-24:0/17:0); Phosphate; TG(i-24:0/17:0/i-12:0); Water